One subsystem of 4_gapfilling_aucome (AuReMe/MeneVal), a genome-scale metabolic model of an organism or community that the file does not name: 3 reactions and 5 genes.

1. L-arabinose isomerase
   L-Arabinose ⇌ L-ribulose  (cytosol)
   Genes: c0074

2. L-ribulokinase
   ATP + L-ribulose → H+ + L-ribulose 5-phosphate + ADP  (cytosol)
   Genes: c0075

3. L-ribulose-5-phosphate 4-epimerase
   L-ribulose 5-phosphate ⇌ D-xylulose 5-phosphate  (cytosol)
   Genes: (c5288) or (c0073) or (c4406)

Genes: c0074, c5288, c0073, c4406, c0075

Subsystem: L-arabinose degradation I